Arnold2014_WT_cold_Loopless (HAHerrmann/FluxSamplingCol0Fum2): oxidative phosphorylation
Organism: Arabidopsis thaliana
4 reactions and 66 genes.

1. NADH dehydrogenase (Q), EC 1.6.5.3
   NADH [mitochondrion] + 5 H+, proton [mitochondrion] + Ubiquinone [mitochondrion] => 4 H+, proton [intermembraneSpace] + Ubiquinol [mitochondrion] + NAD+ [mitochondrion]
   Genes: (ATMG01275 or ATMG01120 or ATMG00516) and (ATMG00285 or ATMG01320) and ATMG00990 and (nad4 [ATMG00580] or nad4L [ATMG00650]) and (ATMG00513 or ATMG00665 or ATMG00060) and nad6 [ATMG00270] and nad7 [ATMG00510] and ATMG00070 and EMB1467 [AT5G37510] and AT5G11770 (AT1G79010 or AT1G16700) and CI51 [AT5G08530] and AT4G02580

2. ATP synthase, EC 3.6.3.14
   4 H+, proton [intermembraneSpace] + Orthophosphate [mitochondrion] + ADP [mitochondrion] <=> 3 H+, proton [mitochondrion] + H2O, water [mitochondrion] + ATP [mitochondrion]
   Genes: 3*(atp1 [ATMG01190]) and 3*(AT5G08670 or AT5G08690 or AT5G08680) and ATP3 [AT2G33040] and (ATP5 [AT5G13450] or AT5G47030) and AT1G51650 and (ATMG00410 or ATMG01170) and 2*(ATMG00640 or ATMG00480) and 12*(ATMG01080 or AT2G07671) and ATPQ [AT3G52300]

3. Cytc reductase, EC 1.10.2.2
   2 H+, proton [mitochondrion] + 2 Oxidized cytochrome c [mitochondrion] + Ubiquinol [mitochondrion] => 4 H+, proton [intermembraneSpace] + 2 Reduced cytochrome c [mitochondrion] + Ubiquinone [mitochondrion]
   Genes: (AT1G51980 or MPPalpha [AT3G16480]) and MPPBETA [AT3G02090] and (AT2G07727 or ATMG00220) and (AT3G27240 or AT5G40810) and (AT5G13440 or AT5G13430) and (AT2G01090 or AT1G15120) and (AT4G32470 or AT5G25450) and (AT3G10860 or AT5G05370) and AT3G52730

4. Cytc oxidase, EC 1.9.3.1
   4 Reduced cytochrome c [mitochondrion] + 8 H+, proton [mitochondrion] + O2, oxygen [mitochondrion] => 4 H+, proton [intermembraneSpace] + 4 Oxidized cytochrome c [mitochondrion] + 2 H2O, water [mitochondrion]
   Genes: cox1 [ATMG01360] and cox2 [ATMG00160] and ATMG00730 and (AT3G15640 or AT1G80230) and (AT2G47380 or AT3G62400 or AT5G61310) and AT4G37380 and (COX6B [AT1G22450] or AT5G57815 or AT4G28060)

Genes: ATMG01275, ATMG01120, ATMG00516, ATMG00285, ATMG01320, ATMG00990, nad4, nad4L, ATMG00513, ATMG00665, ATMG00060, nad6, nad7, ATMG00070, EMB1467, AT5G11770, AT1G79010, AT1G16700, CI51, AT4G02580, AT1G51980, MPPalpha, MPPBETA, AT2G07727, ATMG00220, AT3G27240, AT5G40810, AT5G13440, AT5G13430, AT2G01090, AT1G15120, AT4G32470, AT5G25450, AT3G10860, AT5G05370, AT3G52730, cox1, cox2, ATMG00730, AT3G15640, AT1G80230, AT2G47380, AT3G62400, AT5G61310, AT4G37380, COX6B, AT5G57815, AT4G28060, 3*, atp1, AT5G08670, AT5G08690, AT5G08680, ATP3, ATP5, AT5G47030, AT1G51650, ATMG00410, ATMG01170, 2*, ATMG00640, ATMG00480, 12*, ATMG01080, AT2G07671, ATPQ